One subsystem of AGORA2 Helicobacter pylori Hp H 34, a genome-scale metabolic model of Helicobacter pylori Hp H 34, version 2.01: 4 reactions and 2 genes.
Reactions are grouped by the subsystem they have in other AGORA2 strains.

1. Coniferyl aldehyde:NADP oxidoreductase
   Coniferaldehyde + H2O + NADP+ ⇌ Ferulate + 2 H+ + NADPH  (cytoplasm)
   Genes: AYS24_RS02600 or WP_000418331.1

2. Coniferyl aldehyde:NAD oxidoreductase
   Coniferaldehyde + H2O + NAD+ ⇌ Ferulate + 2 H+ + NADH  (cytoplasm)
   Genes: AYS24_RS02600 or WP_000418331.1

3. sinapoyl aldehyde:NADP oxidoreductase
   H2O + NADP+ + Sinapaldehyde ⇌ 2 H+ + NADPH + Sinapate  (cytoplasm)
   Genes: WP_000418331.1 or AYS24_RS02600

4. sinapoyl aldehyde:NAD oxidoreductase
   H2O + NAD+ + Sinapaldehyde ⇌ 2 H+ + NADH + Sinapate  (cytoplasm)
   Genes: WP_000418331.1 or AYS24_RS02600

Subsystem: Phenylpropanoid biosynthesis